Organism: Rattus norvegicus
Category: Metabolic

## Description
A triglyceride (TG, triacylglycerol, TAG, or triacylglyceride) is an ester derived from glycerol and three fatty acids. Triglycerides are the main constituents of body fat in humans and other animals, as well as vegetable fat. They are also present in the blood to enable the bidirectional transference of adipose fat and blood glucose from the liver, and are a major component of human skin oils (Wikipedia). De novo biosynthesis of triglycerides is also known as the phosphatidic acid pathway, and it is mainly associated with the liver and adipose tissue. All membrane-localized enzymes are coloured dark green in the image. First, dihydroxyacetone phosphate (or glycerone phosphate) from glycolysis is used by the cytosolic enzyme glycerol-3-phosphate dehydrogenase [NAD(+)] to synthesize sn-glycerol 3-phosphate. Second, the mitochondrial outer membrane enzyme glycerol-3-phosphate acyltransferase esterifies an acyl-group to the sn-1 position of sn-glycerol 3-phosphate to form 1-acyl-sn-glycerol 3-phosphate (lysophosphatidic acid or LPA). The next three steps are localized to the endoplasmic reticulum membrane. The enzyme 1-acyl-sn-glycerol-3-phosphate acyltransferase converts LPA into phosphatidic acid (1,2-diacyl-sn-glycerol 3-phosphate) by esterifying an acyl-group to the sn-2 position of the glycerol backbone. Next, magnesium-dependent phosphatidate phosphatase catalyzes the conversion of phosphatidic acid into diacylglycerol. Last, the enzyme diacylglycerol O-acyltransferase synthesizes triacylglycerol from diacylglycerol and a fatty acyl-CoA.

## Reactions
1. NADH + Dihydroxyacetone phosphate + Hydrogen Ion => NAD + Glycerol 3-phosphate; enzyme: Glycerol-3-phosphate dehydrogenase [NAD(+)], cytoplasmic (Gpd1l)
2. Palmityl-CoA + Glycerol 3-phosphate => Coenzyme A + LPA(16:0/0:0); enzyme: Glycerol-3-phosphate acyltransferase 2, mitochondrial (Gpat2)
3. Transport: LPA(16:0/0:0) [Mitochondrial Outer Membrane] => LPA(16:0/0:0) [Endoplasmic Reticulum Membrane]
4. Stearoyl-CoA + LPA(16:0/0:0) => Coenzyme A + PA(16:0/18:0); enzyme: 1-acylglycerol-3-phosphate O-acyltransferase 1
5. Water + PA(16:0/18:0) => DG(16:0/18:0/0:0) + Phosphate; enzyme: Lipin 2
6. Arachidonyl-CoA + DG(16:0/18:0/0:0) => TG(16:0/18:0/20:4(5Z,8Z,11Z,14Z))[iso6] + Coenzyme A; enzyme: Diacylglycerol O-acyltransferase (Dgat1)

## Linked pathways
Glycolysis via Dihydroxyacetone phosphate

## Proteins
Glycerol-3-phosphate dehydrogenase [NAD(+)] (Gpd1l, D3ZAP9); Glycerol-3-phosphate acyltransferase 2, mitochondrial (Gpat2, D3ZI76); 1-acylglycerol-3-phosphate O-acyltransferase 1; Lipin 2; Diacylglycerol O-acyltransferase 1 (Dgat1, Q9ERM3)

## Metabolites
Arachidonyl-CoA; Coenzyme A; DG(16:0/18:0/0:0); Dihydroxyacetone phosphate; Glycerol 3-phosphate; Hydrogen Ion; LPA(16:0/0:0); NAD; NADH; PA(16:0/18:0); Palmityl-CoA; Phosphate; Stearoyl-CoA; TG(16:0/18:0/20:4(5Z,8Z,11Z,14Z))[iso6]; Water

Pathway: De Novo Triacylglycerol Biosynthesis TG(16:0/18:0/20:4(5Z,8Z,11Z,14Z)) (SMP0089197, PW090217)